Cardiolipin Biosynthesis CL(15:1(11Z)/15:1(9Z)/16:1(11Z)/22:1(11Z)) (PW011956)

Organism: Saccharomyces cerevisiae S288C
Source: YMDB

Proteins
Probable 1-acyl-sn-glycerol-3-phosphate acyltransferase (SLC1, YDL052C, P33333); Glycerol-3-phosphate O-acyltransferase 1 (GPT1, YBL011W, P32784); Glycerol-3-phosphate O-acyltransferase 2 (GPT2, YKR067W, P36148); Lysophospholipid acyltransferase (ALE1, YOR175C, Q08548); CDP-diacylglycerol--glycerol-3-phosphate 3-phosphatidyltransferase (PGS1, YCL004W, P25578); Phosphatidate cytidylyltransferase (CDS1, YBR029C, P38221); Cardiolipin synthase (CRD1, YDL142C, Q07560); Lipase 5 (TGL5, YOR081C, Q12043); Lipase 4 (TGL4, YKR089C, P36165); Phosphatidylglycerophosphatase GEP4, mitochondrial (GEP4, YHR100C, P38812); Taz1p (N1NWI7); Cld1p (N1P9W4); Mitochondrial distribution and morphology protein 35 (MDM35, YKL053C-A, O60200); Mitochondrial distribution and morphology protein 10 (MDM10, YAL010C, P18409); Maintenance of mitochondrial morphology protein 1 (MMM1, YLL006W, P41800); Mitochondrial distribution and morphology protein 34 (MDM34, YGL219C, P53083); Phosphatidate cytidylyltransferase, mitochondrial (TAM41, YGR046W, P53230); Protein UPS1, mitochondrial (UPS1, YLR193C, Q05776); Lysophosphatidic acid:oleoyl-CoA acyltransferase 1 (LOA1, YPR139C, Q06508); Mitochondrial distribution and morphology protein 12 (MDM12, YOL009C, Q92328)

Metabolites
Coenzyme A; Glycerol 3-phosphate; Pyrophosphate; LPA(16:0/0:0); Cytidine triphosphate; Palmityl-CoA; Dihydroxyacetone phosphate; Cytidine monophosphate; NADPH; NADP; hexadec-2-enoyl-CoA; palmitoyl-CoA; hydron; water; phosphate; PA(16:0/16:1(9Z)); CL(15:1(11Z)/15:1(9Z)/16:1(11Z)/22:1(11Z)); 1-MLCL(0:0/16:0/16:0/16:0); 2-MLCL(16:0/16:0/16:0/0:0); CDP-DG(15:1(11Z)/15:1(9Z)); CDP-DG(16:0/16:0); PA(15:1(11Z)/15:1(9Z)); PGP(15:1(11Z)/15:1(9Z)); PG(15:1(11Z)/15:1(9Z)); Glycerone phosphate

Reactions of these enzymes among the pathway's metabolites
1. PA(15:1(11Z)/15:1(9Z)) + Hydrogen Ion + Cytidine triphosphate => Pyrophosphate + CDP-DG(15:1(11Z)/15:1(9Z)); enzyme: Phosphatidate cytidylyltransferase (CDS1), Phosphatidate cytidylyltransferase, mitochondrial (TAM41)
2. CDP-DG(15:1(11Z)/15:1(9Z)) + Glycerol 3-phosphate => PGP(15:1(11Z)/15:1(9Z)) + Hydrogen Ion + Cytidine monophosphate; enzyme: CDP-diacylglycerol--glycerol-3-phosphate 3-phosphatidyltransferase (PGS1)
3. PGP(15:1(11Z)/15:1(9Z)) + Water => Phosphate + PG(15:1(11Z)/15:1(9Z)); enzyme: Phosphatidylglycerophosphatase GEP4, mitochondrial (GEP4)
4. PG(15:1(11Z)/15:1(9Z)) + CDP-DG(16:0/16:0) => Cytidine monophosphate + Hydrogen Ion + CL(15:1(11Z)/15:1(9Z)/16:1(11Z)/22:1(11Z)); enzyme: Cardiolipin synthase (CRD1)
5. CL(15:1(11Z)/15:1(9Z)/16:1(11Z)/22:1(11Z)) => 1-MLCL(0:0/16:0/16:0/16:0); enzyme: Cld1p (N1P9W4)
6. 2-MLCL(16:0/16:0/16:0/0:0) => CL(15:1(11Z)/15:1(9Z)/16:1(11Z)/22:1(11Z)); enzyme: Taz1p (N1NWI7)